One subsystem of 1206745.3 (emmamglass/PATHGENN), a genome-scale metabolic model of Helicobacter cinaedi CCUG 18818 = ATCC BAA-847: 3 reactions and 2 genes.
The model file names no subsystems; reactions are grouped by the subsystem or pathway that their identifiers have in BiGG, VMH, KEGG or MetaCyc, so a group may be only a fragment of its pathway.
Identifiers like aoe:Clos_1275 are KEGG genes, often of other species, which seem to stand in for this genome's matching genes.

1. RXN-7658, EC 1.3.1.-
   NADPH + H+ + Geranylgeranyl diphosphate <-> Dihydrogeranylgeranyl diphosphate + NADP  (cytosol)
   Genes: aoe:Clos_1275 or mbj:KQ51_00171

2. RXN-7659, EC 1.3.1.-
   NADPH + H+ + Dihydrogeranylgeranyl diphosphate <-> NADP + Tetrahydrogeranylgeranyl diphosphate  (cytosol)
   Genes: aoe:Clos_1275 or mbj:KQ51_00171

3. RXN-7660, EC 1.3.1.-
   Tetrahydrogeranylgeranyl diphosphate + NADPH + H+ <-> Phytyl diphosphate + NADP  (cytosol)
   Genes: aoe:Clos_1275 or mbj:KQ51_00171

Genes: aoe:Clos_1275, mbj:KQ51_00171

Subsystem: phytyl diphosphate biosynthesis